KBase model GCF_000015045.1: Phenylalanine, tyrosine and tryptophan biosynthesis
Organism: Pelobacter propionicus DSM 2379
19 reactions and 21 genes.
The model file names no subsystems; reactions are grouped by the subsystem or pathway that their identifiers have in BiGG, VMH, KEGG or MetaCyc, so a group may be only a fragment of its pathway.

1. ATP:shikimate 3-phosphotransferase, EC 2.7.1.71
   ATP + Shikimate ⇌ ADP + H+ + 3-phosphoshikimate  (cytosol)
   Genes: PPRO_RS11700

2. Phosphoenolpyruvate:3-phosphoshikimate 5-O-(1-carboxyvinyl)-transferase, EC 2.5.1.19
   Phosphoenolpyruvate + 3-phosphoshikimate ⇌ Phosphate + 5-O--1-Carboxyvinyl-3-phosphoshikimate  (cytosol)
   Genes: PPRO_RS06685

3. 5-O-(1-Carboxyvinyl)-3-phosphoshikimate phosphate-lyase (chorismate-forming), EC 4.2.3.5
   5-O--1-Carboxyvinyl-3-phosphoshikimate → Phosphate + Chorismate  (cytosol)
   Genes: PPRO_RS10065

4. Chorismate pyruvate-lyase (amino-accepting), EC 4.1.3.27
   L-Glutamine + Chorismate → Pyruvate + L-Glutamate + H+ + Anthranilate  (cytosol)
   Genes: PPRO_RS07880 and PPRO_RS07875

5. N-(5-Phospho-D-ribosyl)anthranilate:pyrophosphate phosphoribosyl-transferase, EC 2.4.2.18
   Anthranilate + PRPP → PPi + H+ + N-5-phosphoribosyl-anthranilate  (cytosol)
   Genes: PPRO_RS03485

6. N-(5-Phospho-beta-D-ribosyl)anthranilate ketol-isomerase, EC 5.3.1.24
   N-5-phosphoribosyl-anthranilate ⇌ 1-(2-carboxyphenylamino)-1-deoxyribulose 5-phosphate  (cytosol)
   Genes: PPRO_RS06400

7. 1-(2-Carboxyphenylamino)-1-deoxy-D-ribulose-5-phosphate carboxy-lyase(cyclizing), EC 4.1.1.48
   H+ + 1-(2-carboxyphenylamino)-1-deoxyribulose 5-phosphate → H2O + CO2 + Indoleglycerol phosphate  (cytosol)
   Genes: PPRO_RS03480

8. (1S,2R)-1-C-(indol-3-yl)glycerol 3-phosphate D-glyceraldehyde-3-phosphate-lyase, EC 4.1.2.8, 4.2.1.20
   Indoleglycerol phosphate ⇌ Glyceraldehyde3-phosphate + indol  (cytosol)
   Genes: PPRO_RS05700 and PPRO_RS06395

9. L-serine hydro-lyase (adding indole; L-tryptophan-forming), EC 4.2.1.122, 4.2.1.20
   L-Serine + indol → H2O + L-Tryptophan  (cytosol)
   Genes: PPRO_RS05700 and PPRO_RS06395

10. chorismate pyruvate-lyase (amino-accepting; anthranilate-forming), EC 4.1.3.27
   NH3 + Chorismate → H2O + Pyruvate + H+ + Anthranilate  (cytosol)
   Genes: PPRO_RS07880 and PPRO_RS07875

11. Chorismate pyruvatemutase, EC 5.4.99.5
   Chorismate → Prephenate  (cytosol)

12. Prephenate:NAD+ oxidoreductase(decarboxylating), EC 1.3.1.12
   NAD + Prephenate → NADH + CO2 + p-hydroxyphenylpyruvate  (cytosol)
   Genes: PPRO_RS06680

13. Prephenate:NADP+ oxidoreductase(decarboxylating), EC 1.3.1.13
   NADP + Prephenate → NADPH + CO2 + p-hydroxyphenylpyruvate  (cytosol)
   Genes: PPRO_RS06680

14. prephenate hydro-lyase (decarboxylating; phenylpyruvate-forming), EC 4.2.1.51, 4.2.1.91
   H+ + Prephenate → H2O + CO2 + Phenylpyruvate  (cytosol)
   Genes: PPRO_RS06675

15. L-arogenate:2-oxoglutarate aminotransferase, EC 2.6.1.57, 2.6.1.78
   Oxaloacetate + Pretyrosine ⇌ L-Aspartate + Prephenate  (cytosol)
   Genes: PPRO_RS05105

16. Shikimate:NADP+ 3-oxidoreductase, EC 1.1.1.25, 1.1.1.282
   NADP + Shikimate ⇌ NADPH + H+ + 3-Dehydroshikimate  (cytosol)
   Genes: PPRO_RS11690

17. Phosphoenolpyruvate:D-erythrose-4-phosphate C-(1-carboxyvinyl)transferase (phosphate hydrolysing, 2-carboxy-2-oxoethyl-forming), EC 2.5.1.54, 4.1.2.15
   H2O + Phosphoenolpyruvate + D-Erythrose4-phosphate → Phosphate + DAHP  (cytosol)
   Genes: PPRO_RS12825 and PPRO_RS04060 and PPRO_RS08645 and PPRO_RS12595 and PPRO_RS07890

18. 2-Dehydro-3-deoxy-D-arabino-heptonate 7-phosphate phosphate-lyase (cyclyzing), EC 4.2.3.4
   DAHP → Phosphate + 5-Dehydroquinate  (cytosol)
   Genes: PPRO_RS10060

19. 3-Dehydroquinate hydro-lyase, EC 4.2.1.10
   5-Dehydroquinate → H2O + 3-Dehydroshikimate  (cytosol)
   Genes: PPRO_RS11695